SRR9206026.asm1 (Gibbons-Lab/2021_microbiome_course_data): Glycolysis / Gluconeogenesis
Organism: an organism or community that the file does not name
29 reactions and 50 genes.
The model file names no subsystems; reactions are grouped by the subsystem or pathway that their identifiers have in BiGG, VMH, KEGG or MetaCyc, so a group may be only a fragment of its pathway.

- Ethanol + NADP+ <=> Acetaldehyde + H+ + NADPH in the cytosol. Alcohol dehydrogenase (ethanol, NADP) (EC 1.1.1.1, 1.1.1.184, 1.1.1.2, 1.1.1.21, 1.1.1.71), encoded by k141_102_315 or k141_45_72.
- D-Glycerate 2-phosphate <=> H2O + Phosphoenolpyruvate in the cytosol. Enolase (EC 4.2.1.11), encoded by k141_24_140.
- ADP + H+ + Phosphoenolpyruvate => ATP + Pyruvate in the cytosol. Pyruvate kinase (EC 2.7.1.40), encoded by k141_42_121 or k141_78_75.
- L-Lactate + NAD+ <=> H+ + NADH + Pyruvate in the cytosol. L-lactate dehydrogenase (EC 1.1.1.27), encoded by k141_118_30.
- CoA + NAD+ + Pyruvate => Acetyl-CoA + CO2 + NADH in the cytosol. Pyruvate dehydrogenase (EC 1.2.1.51, 1.2.4.1, 1.8.1.4, 2.3.1.12), encoded by k141_102_138 or k141_17_86 or (k141_102_137 and k141_17_86) or (k141_102_138 and k141_17_86) or (k141_102_137 and k141_102_138 and k141_102_140) or (k141_102_137 and k141_102_138 and k141_17_86) or (k141_102_137 and k141_102_138 and k141_94_202).
- CoA + 2 Oxidized ferredoxin + Pyruvate => Acetyl-CoA + CO2 + 2 Reduced ferredoxin + H+ in the cytosol. Pyruvate-ferredoxin oxidoreductase (EC 1.2.7.1, 1.2.7.11), encoded by k141_94_12 or (k141_102_114 and k141_102_116 and k141_102_117 and k141_94_12).
- D-Glucose 1-phosphate + H2O => D-Glucose + Phosphate in the cytosol. Glucose-1-phosphatase (EC 3.1.3.10), encoded by k141_113_55 or k141_42_130.
- D-Glucose (glc__bD_c) <=> D-Glucose (glc__D_c) in the cytosol. Aldose 1-epimerase (glucose), encoded by k141_102_72.
- Alpha D-glucose <=> D-Glucose in the cytosol. GalMr_2, encoded by k141_61_3.
- ATP + D-Glucose => ADP + D-Glucose 6-phosphate + H+ in the cytosol. Hexokinase (D-glucose:ATP) (EC 2.7.1.1, 2.7.1.2), encoded by k141_15_1 or k141_24_50 or k141_71_76.
- D-Glucose 6-phosphate + H2O => D-Glucose + Phosphate in the cytosol. Glucose-6-phosphate phosphatase (EC 3.1.3.58, 3.1.3.9), encoded by k141_109_20.
- D-Glucose 6-phosphate <=> D-Fructose 6-phosphate in the cytosol. Glucose-6-phosphate isomerase (EC 5.3.1.9), encoded by k141_23_55.
- D-Fructose 6-phosphate <=> Dihydroxyacetone + Glyceraldehyde 3-phosphate in the cytosol. Fructose 6-phosphate aldolase (EC 4.1.2), encoded by k141_94_120.
- D-Fructose 1,6-bisphosphate <=> Dihydroxyacetone phosphate + Glyceraldehyde 3-phosphate in the cytosol. Fructose-bisphosphate aldolase (EC 4.1.2.13), encoded by k141_23_208 or k141_94_60.
- Dihydroxyacetone phosphate <=> Glyceraldehyde 3-phosphate in the cytosol. Triose-phosphate isomerase (EC 5.3.1.1), encoded by k141_118_52 or k141_94_80.
- Glyceraldehyde 3-phosphate + NAD+ + Phosphate <=> 3-Phospho-D-glyceroyl phosphate + H+ + NADH in the cytosol. Glyceraldehyde-3-phosphate dehydrogenase (EC 1.2.1.12, 1.2.1.59), encoded by k141_95_97.
- 3-Phospho-D-glycerate + ATP <=> 3-Phospho-D-glyceroyl phosphate + ADP in the cytosol. Phosphoglycerate kinase (EC 2.7.2.3), encoded by k141_94_80.
- Beta D glucose 6 phosphate <=> D-Fructose 6-phosphate in the cytosol. Glucose 6 phosphate isomerase (EC 5.3.1.9), encoded by k141_23_55.
- ATP + D-Fructose 6-phosphate => ADP + D-Fructose 1,6-bisphosphate + H+ in the cytosol. Phosphofructokinase (EC 2.7.1.11), encoded by k141_102_142 or k141_16_119 or k141_16_38 or k141_23_212 or k141_42_123 or (k141_16_119 and k141_23_212).
- D-Fructose 1,6-bisphosphate + H2O => D-Fructose 6-phosphate + Phosphate in the cytosol. Fructose-bisphosphatase (EC 3.1.3.11), encoded by k141_12_21 or k141_42_130 or k141_89_79.
- Alpha-D-glucose 6 phosphate <=> D-Fructose 6-phosphate in the cytosol. Glucose-6-phosphateisomerase,glycosome, encoded by k141_23_55.
- Dihydrolipolprotein H2S2X + NAD+ => H+ + Lipoylprotein S2X + NADH in the cytosol. Glycine-cleavage complex (EC 1.8.1.4), encoded by k141_17_86 or k141_94_202 or (k141_17_86 and k141_71_104 and k141_89_243).
- ATP + D-Glucose 1-phosphate + H+ => ADPglucose + Diphosphate in the cytosol. Glucose-1-phosphate adenylyltransferase (EC 2.7.7.27), encoded by k141_18_32 or k141_68_2 or k141_94_123.
- ATP + Alpha D-glucose => ADP + Alpha-D-glucose 6 phosphate + H+ in the cytosol. Glucokinase/hexokinase (glc-A), encoded by k141_24_50.
- D-Glucose 1-phosphate <=> Alpha-D-glucose 6 phosphate in the cytosol. Phosphoglucomutase (EC 5.4.2.2, 5.4.2.5), encoded by k141_94_194.
- GTP + Oxaloacetate => CO2 + GDP + Phosphoenolpyruvate in the cytosol. Phosphoenolpyruvate carboxykinase (GTP) (EC 4.1.1.32), encoded by k141_12_33.
- D-Glycerate 2-phosphate <=> 3-Phospho-D-glycerate in the cytosol. Phosphoglycerate mutase (EC 5.4.2.1, 5.4.2.11, 5.4.2.12), encoded by k141_23_209 or k141_23_258 or k141_42_56 or k141_94_118.
- Glycogen C6H10O5 => Branching glycogen in the cytosol. 1,4-alpha-glucan branching enzyme (glycogen -> bglycogen) (EC 2.4.1.18), encoded by k141_61_76.
- Branching glycogen => Glycogen C6H10O5 in the cytosol. Glycogen debranching enzyme (bglycogen -> glycogen) (EC 2.4.1.18), encoded by k141_126_115.